NAD phosphorylation and dephosphorylation in an organism or community that the file does not name
Subsystem of LPlantarum (Anna-cell/mimeco), a genome-scale metabolic model of an organism or community that the file does not name. It holds 6 reactions and 1 gene.

1. ATP:NAD+ 2'-phosphotransferase, EC 2.7.1.23
   ATP + NAD → H+ + ADP + NADP  (cytosol)
   Genes: WP_022638182.1
   KEGG R00104; MetaNetX MNXR101882

2. NAD kinase (GTP), EC 2.7.1.23
   NAD + GTP → H+ + NADP + GDP  (cytosol)
   Genes: WP_022638182.1

3. NAD kinase (dATP), EC 2.7.1.23
   NAD + dATP → H+ + NADP + dADP  (cytosol)
   Genes: WP_022638182.1

4. NAD kinase (dGTP), EC 2.7.1.23
   NAD + dGTP → H+ + NADP + dGDP  (cytosol)
   Genes: WP_022638182.1

5. NAD kinase (dCTP), EC 2.7.1.23
   NAD + dCTP → H+ + NADP + dCDP  (cytosol)
   Genes: WP_022638182.1

6. NAD kinase (dTTP), EC 2.7.1.23
   NAD + TTP → H+ + NADP + dTDP  (cytosol)
   Genes: WP_022638182.1